Terpenoid backbone biosynthesis in an organism or community that the file does not name
Subsystem of SRR9221959.asm1 (Gibbons-Lab/2021_microbiome_course_data), a genome-scale metabolic model of an organism or community that the file does not name. It holds 4 reactions and 4 genes.
The model file names no subsystems; reactions are grouped by the subsystem or pathway that their identifiers have in BiGG, VMH, KEGG or MetaCyc, so a group may be only a fragment of its pathway.

1. Geranylgeranyltranstransferase (GGTT), EC 2.5.1.81
   Geranylgeranyl diphosphate + Isopentenyl diphosphate -> All trans Pentaprenyl diphosphate + Diphosphate  (cytosol)
   Genes: k79_140_18 or k79_50_51 or k79_85_47

2. Trans pentaprenyltranstransferase (PPTT), EC 2.5.1.-
   Isopentenyl diphosphate + All trans Pentaprenyl diphosphate -> All trans Hexaprenyl diphosphate + Diphosphate  (cytosol)
   Genes: k79_140_18 or k79_50_51

3. MECDPDH4E
   2-C-methyl-D-erythritol 2,4-cyclodiphosphate + Reduced ferredoxin + H+ <-> Oxidized ferredoxin + 1-hydroxy-2-methyl-2-(E)-butenyl 4-diphosphate + H2O  (cytosol)
   Genes: k79_145_59

4. 2C-methyl-D-erythritol 2,4 cyclodiphosphate dehydratase (MECDPDH_syn)
   2-C-methyl-D-erythritol 2,4-cyclodiphosphate + NADPH -> 1-hydroxy-2-methyl-2-(E)-butenyl 4-diphosphate + H2O + NADP+  (cytosol)
   Genes: k79_145_59

Genes: k79_140_18, k79_50_51, k79_85_47, k79_145_59